A KEGG organism pathway
Organism: Enterobacter sp. R4-368 (Prokaryotes > Bacteria > Enterobacteria > Enterobacter)
The steps and any description are KEGG's general ones. This genome's genes are matched to them by orthology.

## Reactions
* Geraniol => Geranial. Geraniol + NADP+ <=> Geranial + NADPH + H+ (R03581, EC 1.1.1.183). Catalysed by alcohol/geraniol dehydrogenase (NADP+): H650_18060.
* 7-Methyl-3-oxo-6-octenoyl-CoA => 5-Methylhex-4-enoyl-CoA. 7-Methyl-3-oxo-6-octenoyl-CoA + CoA <=> 5-Methylhex-4-enoyl-CoA + Acetyl-CoA (R08091, EC 2.3.1.16). Catalysed by acetyl-CoA acyltransferase: fadI (H650_07575), fadA (H650_16360).
* (2E)-5-Methylhexa-2,4-dienoyl-CoA => 3-Hydroxy-5-methylhex-4-enoyl-CoA. (2E)-5-Methylhexa-2,4-dienoyl-CoA + H2O <=> 3-Hydroxy-5-methylhex-4-enoyl-CoA (R08093, EC 4.2.1.17). Catalysed by 3-hydroxyacyl-CoA dehydrogenase / enoyl-CoA hydratase / 3-hydroxybutyryl-CoA epimerase: fadJ (H650_07570); 3-hydroxyacyl-CoA dehydrogenase / enoyl-CoA hydratase / 3-hydroxybutyryl-CoA epimerase / enoyl-CoA isomerase: fadB (H650_16365).
* 3-Hydroxy-5-methylhex-4-enoyl-CoA => 5-Methyl-3-oxo-4-hexenoyl-CoA. 3-Hydroxy-5-methylhex-4-enoyl-CoA + NAD+ <=> 5-Methyl-3-oxo-4-hexenoyl-CoA + NADH + H+ (R08094, EC 1.1.1.35). Catalysed by 3-hydroxyacyl-CoA dehydrogenase / enoyl-CoA hydratase / 3-hydroxybutyryl-CoA epimerase: fadJ; 3-hydroxyacyl-CoA dehydrogenase / enoyl-CoA hydratase / 3-hydroxybutyryl-CoA epimerase / enoyl-CoA isomerase: fadB.
* 5-Methyl-3-oxo-4-hexenoyl-CoA => 3-Methylcrotonyl-CoA. 5-Methyl-3-oxo-4-hexenoyl-CoA + CoA <=> 3-Methylcrotonyl-CoA + Acetyl-CoA (R08095, EC 2.3.1.16). Catalysed by acetyl-CoA acyltransferase: fadI, fadA.
* cis-2-Methyl-5-isopropylhexa-2,5-dienoyl-CoA => 3-Hydroxy-2,6-dimethyl-5-methylene-heptanoyl-CoA. cis-2-Methyl-5-isopropylhexa-2,5-dienoyl-CoA + H2O <=> 3-Hydroxy-2,6-dimethyl-5-methylene-heptanoyl-CoA (R06411, EC 4.2.1.17). Catalysed by 3-hydroxyacyl-CoA dehydrogenase / enoyl-CoA hydratase / 3-hydroxybutyryl-CoA epimerase: fadJ; 3-hydroxyacyl-CoA dehydrogenase / enoyl-CoA hydratase / 3-hydroxybutyryl-CoA epimerase / enoyl-CoA isomerase: fadB.
* trans-2-Methyl-5-isopropylhexa-2,5-dienoyl-CoA => 3-Hydroxy-2,6-dimethyl-5-methylene-heptanoyl-CoA. trans-2-Methyl-5-isopropylhexa-2,5-dienoyl-CoA + H2O <=> 3-Hydroxy-2,6-dimethyl-5-methylene-heptanoyl-CoA (R06412, EC 4.2.1.17). Catalysed by 3-hydroxyacyl-CoA dehydrogenase / enoyl-CoA hydratase / 3-hydroxybutyryl-CoA epimerase: fadJ; 3-hydroxyacyl-CoA dehydrogenase / enoyl-CoA hydratase / 3-hydroxybutyryl-CoA epimerase / enoyl-CoA isomerase: fadB.
* Nerol => cis-Citral. Nerol + NADP+ <=> cis-Citral + NADPH + H+ (R08083, EC 1.1.1.183). Catalysed by alcohol/geraniol dehydrogenase (NADP+): H650_18060.

This pathway is Pinene, camphor and geraniol degradation - Enterobacter sp. R4-368.
KEGG pathway enr00907
Class: Metabolism > Metabolism of terpenoids and polyketides
